Transport, Outer Membrane Porin in an organism or community that the file does not name
Subsystem of ModelinRefCondition_ahcys (SystemsBioinformatics/cbmpy), a genome-scale metabolic model of an organism or community that the file does not name. It holds 44 reactions.
The model file names no subsystems; reactions are grouped by the subsystem or pathway that their identifiers have in BiGG, VMH, KEGG or MetaCyc, so a group may be only a fragment of its pathway.

1. calcium (Ca+2) transport via diffusion (extracellular to periplasm), EC 3.6.3.8
   Calcium [extracellular space] ⇌ Calcium [periplasm]

2. L-glutamate transport via diffusion (extracellular to periplasm)
   L-Glutamate [extracellular space] ⇌ L-Glutamate [periplasm]

3. Glycine transport via diffusion (extracellular to periplasm)
   Glycine [extracellular space] ⇌ Glycine [periplasm]

4. L-glutamine transport via diffusion (extracellular to periplasm)
   L-Glutamine [extracellular space] ⇌ L-Glutamine [periplasm]

5. iron (II) transport via diffusion (extracellular to periplasm)
   Fe2+ [extracellular space] ⇌ Fe2+ [periplasm]

6. molybdate transport via diffusion (extracellular to periplasm)
   Molybdate [extracellular space] ⇌ Molybdate [periplasm]

7. H2O transport via diffusion (extracellular to periplasm)
   H2O [extracellular space] ⇌ H2O [periplasm]

8. proton transport via diffusion (extracellular to periplasm)
   H+ [extracellular space] ⇌ H+ [periplasm]

9. Malate transport via diffusion (extracellular to periplasm)
   L-Malate [extracellular space] ⇌ L-Malate [periplasm]

10. pyruvate transport via diffusion (extracellular to periplasm)
   Pyruvate [extracellular space] ⇌ Pyruvate [periplasm]

11. alpha-ketoglutarate transport via diffusion (extracellular to periplasm)
   2-Oxoglutarate [extracellular space] ⇌ 2-Oxoglutarate [periplasm]

12. hydrogen transport
   H2 [extracellular space] ⇌ H2 [periplasm]

13. sucrose transport transport via diffusion (extracellular to periplasm)
   Sucrose [extracellular space] ⇌ Sucrose [periplasm]

14. glucose transport via diffusion (extracellular to periplasm)
   D-Glucose [extracellular space] ⇌ D-Glucose [periplasm]

15. L-leucine transport via diffusion (extracellular to periplasm)
   L-Leucine [extracellular space] ⇌ L-Leucine [periplasm]

16. copper (Cu+2) transport via diffusion (extracellular to periplasm)
   Cu2+ [extracellular space] ⇌ Cu2+ [periplasm]

17. L-alanine transport via diffusion (extracellular to periplasm)
   L-Alanine [extracellular space] ⇌ L-Alanine [periplasm]

18. ammonia transport via diffusion (extracellular to periplasm)
   Ammonium [extracellular space] ⇌ Ammonium [periplasm]

19. L-arginine transport via diffusion (extracellular to periplasm)
   L-Arginine [extracellular space] ⇌ L-Arginine [periplasm]

20. sulfate transport via diffusion (extracellular to periplasm)
   Sulfate [extracellular space] ⇌ Sulfate [periplasm]

21. spermidine transport via diffusion (extracellular to periplasm)
   Spermidine [extracellular space] ⇌ Spermidine [periplasm]

22. L-proline transport via diffusion (extracellular to periplasm)
   L-Proline [extracellular space] ⇌ L-Proline [periplasm]

23. putrescine transport via diffusion (extracellular to periplasm)
   Putrescine [extracellular space] ⇌ Putrescine [periplasm]

24. Ethanol transport via diffusion (extracellular to periplasm)
   Ethanol [extracellular space] ⇌ Ethanol [periplasm]

25. L-histidine transport via diffusion (extracellular to periplasm)
   L-Histidine [extracellular space] ⇌ L-Histidine [periplasm]

26. oxygen transport via diffusion (extracellular to periplasm)
   O2 [extracellular space] ⇌ O2 [periplasm]

27. iron (III) transport via diffusion (extracellular to periplasm)
   Fe3+ [extracellular space] ⇌ Fe3+ [periplasm]

28. acetate transport via diffusion (extracellular to periplasm)
   Acetate [extracellular space] ⇌ Acetate [periplasm]

29. Manganese (Mn+2) transport via diffusion (extracellular to periplasm)
   Mn2+ [extracellular space] ⇌ Mn2+ [periplasm]

30. sodium transport via diffusion (extracellular to periplasm)
   Sodium [extracellular space] ⇌ Sodium [periplasm]

31. L-lysine transport via diffusion (extracellular to periplasm)
   L-Lysine [extracellular space] ⇌ L-Lysine [periplasm]

32. Urea transport via diffusion (extracellular to periplasm)
   Urea [extracellular space] ⇌ Urea [periplasm]

33. nitrate transport via diffusion (extracellular to periplasm)
   Nitrate [extracellular space] ⇌ Nitrate [periplasm]

34. fumarate transport via diffusion (extracellular to periplasm)
   Fumarate [extracellular space] ⇌ Fumarate [periplasm]

35. D-fructose transport via diffusion (extracellular to periplasm)
   D-Fructose [extracellular space] ⇌ D-Fructose [periplasm]

36. cobalt (Co+2) transport via diffusion (extracellular to periplasm)
   Co2+ [extracellular space] ⇌ Co2+ [periplasm]

37. succinate transport via diffusion (extracellular to periplasm)
   Succinate [extracellular space] ⇌ Succinate [periplasm]

38. Cyanate transport via diffusion (extracellular to periplasm)
   Cyanate [extracellular space] ⇌ Cyanate [periplasm]

39. phosphate transport via diffusion (extracellular to periplasm)
   Phosphate [extracellular space] ⇌ Phosphate [periplasm]

40. citrate transport via diffusion (extracellular to periplasm)
   Citrate [extracellular space] ⇌ Citrate [periplasm]

41. L-serine transport via diffusion (extracellular to periplasm)
   L-Serine [extracellular space] ⇌ L-Serine [periplasm]

42. CO2 transport via diffusion (extracellular to periplasm)
   CO2 [extracellular space] ⇌ CO2 [periplasm]

43. zinc (Zn+2) transport via diffusion (extracellular to periplasm)
   Zinc [extracellular space] ⇌ Zinc [periplasm]

44. magnesium (Mg+2) transport via diffusion (extracellular to periplasm)
   magnesium [extracellular space] ⇌ magnesium [periplasm]